One subsystem of Lactobacillus curvatus strain RI-406 (Tjmoutinho/Lactobacillus), a genome-scale metabolic model of Latilactobacillus curvatus: 36 reactions and 39 genes.
The model file names no subsystems; reactions are grouped by the subsystem or pathway that their identifiers have in BiGG, VMH, KEGG or MetaCyc, so a group may be only a fragment of its pathway.

- ATP + CMP + H+ <-> ADP + CDP in the cytosol. ATP:CMP phosphotransferase (EC 2.7.4.14, 2.7.4.25), encoded by 28038__SBML_DOT SBML_DOT__peg_._746.
- CDP + trdrd -> H2O + dCDP + trdox in the cytosol. 2'-Deoxycytidine diphosphate:oxidized-thioredoxin 2'-oxidoreductase (EC 1.17.4.1), encoded by (28038__SBML_DOT SBML_DOT__peg_._1298 or 28038__SBML_DOT SBML_DOT__peg_._506) and (28038__SBML_DOT SBML_DOT__peg_._1450 or 28038__SBML_DOT SBML_DOT__peg_._507) and (28038__SBML_DOT SBML_DOT__peg_._1451 or 28038__SBML_DOT SBML_DOT__peg_._508 or 28038__SBML_DOT SBML_DOT__peg_._509).
- ATP + H+ + dCMP <-> ADP + dCDP in the cytosol. ATP:dCMP phosphotransferase (EC 2.7.4.14, 2.7.4.25), encoded by 28038__SBML_DOT SBML_DOT__peg_._746.
- NADPH + H+ + trdox <-> NADP + trdrd in the cytosol. NADPH:oxidized-thioredoxin oxidoreductase (EC 1.6.4.5, 1.8.1.9), encoded by 28038__SBML_DOT SBML_DOT__peg_._1014 or 28038__SBML_DOT SBML_DOT__peg_._786.
- CTP + trdrd -> H2O + dCTP + trdox in the cytosol. 2'-Deoxyuridine 5'-triphosphate:oxydized-thioredoxin 2'-oxidoreductase (EC 1.17.4.2), encoded by 28038__SBML_DOT SBML_DOT__peg_._90.
- UTP + trdrd -> H2O + dUTP + trdox in the cytosol. 2'-Deoxyuridine 5'-triphosphate:oxydized-thioredoxin 2'-oxidoreductase (EC 1.17.4.2), encoded by 28038__SBML_DOT SBML_DOT__peg_._90.
- H2O + dUTP -> PPi + 2 H+ + dUMP in the cytosol. dUTP nucleotidohydrolase (EC 3.6.1.19, 3.6.1.23), encoded by 28038__SBML_DOT SBML_DOT__peg_._1219 or 28038__SBML_DOT SBML_DOT__peg_._68.
- ATP + Deoxyuridine <-> ADP + H+ + dUMP in the cytosol. ATP:deoxyuridine 5'-phosphotransferase (EC 2.7.1.21), encoded by 28038__SBML_DOT SBML_DOT__peg_._261.
- ATP + H+ + dUMP <-> ADP + dUDP in the cytosol. ATP:dUMP phosphotransferase (EC 2.7.4.4, 2.7.4.9), encoded by 28038__SBML_DOT SBML_DOT__peg_._1496.
- 5-10-Methylenetetrahydrofolate + dUMP -> dTMP + Dihydrofolate in the cytosol. 5,10-Methylenetetrahydrofolate:dUMP C-methyltransferase (EC 2.1.1.45), encoded by 28038__SBML_DOT SBML_DOT__peg_._758.
- ATP + Thymidine <-> ADP + H+ + dTMP in the cytosol. ATP:thymidine 5'-phosphotransferase (EC 2.7.1.21), encoded by 28038__SBML_DOT SBML_DOT__peg_._261.
- ATP + H+ + dTMP <-> ADP + dTDP in the cytosol. ATP:dTMP phosphotransferase (EC 2.7.4.12, 2.7.4.13, 2.7.4.9), encoded by 28038__SBML_DOT SBML_DOT__peg_._466.
- UDP + trdrd -> H2O + dUDP + trdox in the cytosol. 2'-Deoxyuridine 5'-diphosphate:oxidized-thioredoxin 2'-oxidoreductase (EC 1.17.4.1), encoded by (28038__SBML_DOT SBML_DOT__peg_._1298 or 28038__SBML_DOT SBML_DOT__peg_._506) and (28038__SBML_DOT SBML_DOT__peg_._1450 or 28038__SBML_DOT SBML_DOT__peg_._507) and (28038__SBML_DOT SBML_DOT__peg_._1451 or 28038__SBML_DOT SBML_DOT__peg_._508 or 28038__SBML_DOT SBML_DOT__peg_._509).
- H2O + H+ + Cytosine -> NH3 + Uracil in the cytosol. Cytosine aminohydrolase (EC 3.5.4.1), encoded by 28038__SBML_DOT SBML_DOT__peg_._186 or 28038__SBML_DOT SBML_DOT__peg_._187.
- Uracil + ribose-5-phosphate -> H2O + Pseudouridine 5'-phosphate in the cytosol. uracil hydro-lyase (adding D-ribose 5-phosphate;pseudouridine-5'-phosphate-forming) (EC 3.2.-.-, 4.2.1.70), encoded by (28038__SBML_DOT SBML_DOT__peg_._1442 or 28038__SBML_DOT SBML_DOT__peg_._1853 or 28038__SBML_DOT SBML_DOT__peg_._403) and 28038__SBML_DOT SBML_DOT__peg_._58 and 28038__SBML_DOT SBML_DOT__peg_._740.
- Uracil + PRPP -> PPi + H+ + UMP in the cytosol. UMP:diphosphate phospho-alpha-D-ribosyltransferase (EC 2.4.2.9), encoded by 28038__SBML_DOT SBML_DOT__peg_._1441 and 28038__SBML_DOT SBML_DOT__peg_._266.
- GTP + Uridine <-> GDP + H+ + UMP in the cytosol. GTP:uridine 5'-phosphotransferase (EC 2.7.1.48), encoded by 28038__SBML_DOT SBML_DOT__peg_._6.
- ATP + H+ + UMP <-> ADP + UDP in the cytosol. ATP:UMP phosphotransferase (EC 2.7.4.14, 2.7.4.22, 2.7.4.4), encoded by 28038__SBML_DOT SBML_DOT__peg_._901 or 28038__SBML_DOT SBML_DOT__peg_._1496.
- ATP + Uridine <-> ADP + H+ + UMP in the cytosol. ATP:uridine 5'-phosphotransferase (EC 2.7.1.48), encoded by 28038__SBML_DOT SBML_DOT__peg_._6.
- ITP + Uridine <-> H+ + IDP + UMP in the cytosol. ITP:uridine 5'-phosphotransferase (EC 2.7.1.48), encoded by 28038__SBML_DOT SBML_DOT__peg_._6.
- ITP + Cytidine <-> CMP + H+ + IDP in the cytosol. ITP:cytidine 5'-phosphotransferase (EC 2.7.1.48), encoded by 28038__SBML_DOT SBML_DOT__peg_._746.
- H2O + H+ + dCMP -> NH3 + dUMP in the cytosol. dCMP aminohydrolase (EC 3.5.4.12), encoded by 28038__SBML_DOT SBML_DOT__peg_._693.
- H2O + S-Dihydroorotate <-> H+ + N-Carbamoyl-L-aspartate in the cytosol. (S)-Dihydroorotate amidohydrolase (EC 3.5.2.3), encoded by 28038__SBML_DOT SBML_DOT__peg_._1438.
- GTP + Cytidine <-> GDP + CMP + H+ in the cytosol. GTP:cytidine 5'-phosphotransferase (EC 2.7.1.-, 2.7.1.48), encoded by 28038__SBML_DOT SBML_DOT__peg_._6.
- H2O + ATP + L-Glutamine + UTP -> ADP + Phosphate + L-Glutamate + CTP + 2 H+ in the cytosol. UTP:L-glutamine amido-ligase (ADP-forming) (EC 6.3.4.2), encoded by 28038__SBML_DOT SBML_DOT__peg_._1911.
- ATP + NH3 + UTP <-> ADP + Phosphate + CTP + 2 H+ in the cytosol. UTP:ammonia ligase(ADP-forming) (EC 6.3.4.2), encoded by 28038__SBML_DOT SBML_DOT__peg_._1911.
- H2O + H+ + 5-Methylcytosine -> NH3 + Thymine in the cytosol. 5-Methylcytosine aminohydrolase (EC 3.5.4.1), encoded by 28038__SBML_DOT SBML_DOT__peg_._186 or 28038__SBML_DOT SBML_DOT__peg_._187.
- H2O + 2 ATP + L-Glutamine + H2CO3 -> 2 ADP + Phosphate + L-Glutamate + 2 H+ + Carbamoylphosphate in the cytosol. hydrogen-carbonate:L-glutamine amido-ligase (ADP-forming, carbamate-phosphorylating) (EC 6.3.5.5), encoded by 28038__SBML_DOT SBML_DOT__peg_._1436 and 28038__SBML_DOT SBML_DOT__peg_._1437.
- L-Aspartate + Carbamoylphosphate -> Phosphate + H+ + N-Carbamoyl-L-aspartate in the cytosol. Carbamoyl-phosphate:L-aspartate carbamoyltransferase (EC 2.1.3.2), encoded by 28038__SBML_DOT SBML_DOT__peg_._1439.
- ATP + Cytidine <-> ADP + CMP + H+ in the cytosol. ATP:cytidine 5'-phosphotransferase (EC 2.7.1.-, 2.7.1.213, 2.7.1.48), encoded by 28038__SBML_DOT SBML_DOT__peg_._6.
- UTP + Cytidine <-> UDP + CMP + H+ in the cytosol. UTP:cytidine 5'-phosphotransferase (EC 2.7.1.48), encoded by 28038__SBML_DOT SBML_DOT__peg_._6.
- H2O + H+ + Deoxycytidine -> NH3 + Deoxyuridine in the cytosol. Deoxycytidine aminohydrolase (EC 3.5.4.14, 3.5.4.5), encoded by 28038__SBML_DOT SBML_DOT__peg_._1487.
- O2 + S-Dihydroorotate -> H2O2 + Orotate in the cytosol. (S)-dihydroorotate:fumarate oxidoreductase (EC 1.3.3.1, 1.3.98.1), encoded by 28038__SBML_DOT SBML_DOT__peg_._1641.
- PRPP + Orotate -> PPi + H+ + Orotidylic acid in the cytosol. Orotidine-5'-phosphate:diphosphate phospho-alpha-D-ribosyl-transferase (EC 2.4.2.10), encoded by 28038__SBML_DOT SBML_DOT__peg_._1432.
- H+ + Orotidylic acid -> CO2 + UMP in the cytosol. orotidine-5'-phosphate carboxy-lyase (UMP-forming) (EC 4.1.1.23), encoded by 28038__SBML_DOT SBML_DOT__peg_._1433.
- H2O + H+ + Cytidine -> NH3 + Uridine in the cytosol. Cytidine aminohydrolase (EC 3.5.4.5), encoded by 28038__SBML_DOT SBML_DOT__peg_._1487.

Genes: 28038__SBML_DOT, SBML_DOT__peg_._746, SBML_DOT__peg_._90, SBML_DOT__peg_._1433, SBML_DOT__peg_._186, SBML_DOT__peg_._187, SBML_DOT__peg_._693, SBML_DOT__peg_._1432, SBML_DOT__peg_._1438, SBML_DOT__peg_._6, SBML_DOT__peg_._261, SBML_DOT__peg_._1442, SBML_DOT__peg_._1853, SBML_DOT__peg_._403, SBML_DOT__peg_._58, SBML_DOT__peg_._740, SBML_DOT__peg_._1441, SBML_DOT__peg_._266, SBML_DOT__peg_._1911, SBML_DOT__peg_._1439, SBML_DOT__peg_._1436, SBML_DOT__peg_._1437, SBML_DOT__peg_._1496, SBML_DOT__peg_._1487, SBML_DOT__peg_._1641, SBML_DOT__peg_._1298, SBML_DOT__peg_._506, SBML_DOT__peg_._1450, SBML_DOT__peg_._507, SBML_DOT__peg_._1451, SBML_DOT__peg_._508, SBML_DOT__peg_._509, SBML_DOT__peg_._901, SBML_DOT__peg_._1219, SBML_DOT__peg_._68, SBML_DOT__peg_._466, SBML_DOT__peg_._1014, SBML_DOT__peg_._786, SBML_DOT__peg_._758

Subsystem: Pyrimidine metabolism